Cardiolipin Biosynthesis CL(14:0/20:0/20:0/22:0) (SMP0201586, PW203279)

Organism: Homo sapiens
Category: Metabolic

Description:
Cardiolipin (CL) is an important component of the inner mitochondrial membrane where it constitutes about 20% of the total lipid composition. It is essential for the optimal function of numerous enzymes that are involved in mitochondrial energy metabolism (Wikipedia). Cardiolipin biosynthesis occurs mainly in the mitochondria, but there also exists an alternative synthesis route for CDP-diacylglycerol that takes place in the endoplasmic reticulum. This second route may supplement this pathway. All membrane-localized enzymes are coloured dark green in the image. First, dihydroxyacetone phosphate (or glycerone phosphate) from glycolysis is used by the cytosolic enzyme glycerol-3-phosphate dehydrogenase [NAD(+)] to synthesize sn-glycerol 3-phosphate. Second, the mitochondrial outer membrane enzyme glycerol-3-phosphate acyltransferase esterifies an acyl-group to the sn-1 position of sn-glycerol 3-phosphate to form 1-acyl-sn-glycerol 3-phosphate (lysophosphatidic acid or LPA). Third, the enzyme 1-acyl-sn-glycerol-3-phosphate acyltransferase converts LPA into phosphatidic acid (PA or 1,2-diacyl-sn-glycerol 3-phosphate) by esterifying an acyl-group to the sn-2 position of the glycerol backbone. PA is then transferred to the inner mitochondrial membrane to continue cardiolipin synthesis. Fourth, magnesium-dependent phosphatidate cytidylyltransferase catalyzes the conversion of PA into CDP-diacylglycerol. Fifth, CDP-diacylglycerol--glycerol-3-phosphate 3-phosphatidyltransferase synthesizes phosphatidylglycerophosphate (PGP). Sixth, phosphatidylglycerophosphatase and protein-tyrosine phosphatase dephosphorylates PGP to form phosphatidylglycerol (PG). Last, cardiolipin synthase catalyzes the synthesis of cardiolipin by transferring a phosphatidyl group from a second CDP-diacylglycerol to PG. It requires a divalent metal cation cofactor.

Proteins:
Glycerol-3-phosphate dehydrogenase [NAD(+)], cytoplasmic (GPD1, P21695); 1-Acyl-sn-glycerol-3-phosphate acyltransferase epsilon (AGPAT5, Q9NUQ2); Phosphatidate cytidylyltransferase 2 (CDS2, O95674); CDP-diacylglycerol--glycerol-3-phosphate 3-phosphatidyltransferase, mitochondrial (PGS1, Q32NB8); Phosphatidylglycerophosphatase and protein-tyrosine phosphatase 1 (PTPMT1, Q8WUK0); Cardiolipin synthase (CRLS1, Q9UJA2); Glycerol-3-phosphate acyltransferase

Genes in the diagram:
GPAM

Metabolites:
CDP-DG(14:0/20:0); CDP-DG(20:0/22:0); CL(14:0/20:0/20:0/22:0); Coenzyme A; Cytidine monophosphate; Cytidine triphosphate; Dihydroxyacetone phosphate; Eicosanoyl-CoA; Glycerol 3-phosphate; Hydrogen Ion; LysoPA(14:0/0:0); NAD; NADH; PA(14:0/20:0); PG(16:0/16:0); PGP(14:0/20:0); Phosphate; Pyrophosphate; Tetradecanoyl-CoA ; Water

Reactions among these elements:
1. Dihydroxyacetone phosphate + NADH => Glycerol 3-phosphate + NAD; enzyme: Glycerol-3-phosphate dehydrogenase [NAD(+)], cytoplasmic (GPD1)
2. CDP-DG(14:0/20:0) + Glycerol 3-phosphate => PGP(14:0/20:0) + Cytidine monophosphate; enzyme: CDP-diacylglycerol--glycerol-3-phosphate 3-phosphatidyltransferase, mitochondrial
3. Tetradecanoyl-CoA  + Glycerol 3-phosphate => Coenzyme A + LysoPA(14:0/0:0); enzyme: Glycerol-3-phosphate acyltransferase (GPAM), glycerol-3-phosphate acyltransferase
4. LysoPA(14:0/0:0) + Eicosanoyl-CoA => Coenzyme A + PA(14:0/20:0); enzyme: 1-Acyl-sn-glycerol-3-phosphate acyltransferase epsilon

References:
PMID 16678169, PMID 21173190, PMID 22409430, PMID 18238778, PMID 24549054, PMID 7772607, PMID 14702039, PMID 17974005